Organism: Mus musculus
Category: Metabolic
Propagated by homology from PW039776

Description:
A triglyceride (TG, triacylglycerol, TAG, or triacylglyceride) is an ester derived from glycerol and three fatty acids. Triglycerides are the main constituents of body fat in humans and other animals, as well as vegetable fat. They are also present in the blood to enable the bidirectional transference of adipose fat and blood glucose from the liver, and are a major component of human skin oils (Wikipedia). De novo biosynthesis of triglycerides is also known as the phosphatidic acid pathway, and it is mainly associated with the liver and adipose tissue. All membrane-localized enzymes are coloured dark green in the image. First, dihydroxyacetone phosphate (or glycerone phosphate) from glycolysis is used by the cytosolic enzyme glycerol-3-phosphate dehydrogenase [NAD(+)] to synthesize sn-glycerol 3-phosphate. Second, the mitochondrial outer membrane enzyme glycerol-3-phosphate acyltransferase esterifies an acyl-group to the sn-1 position of sn-glycerol 3-phosphate to form 1-acyl-sn-glycerol 3-phosphate (lysophosphatidic acid or LPA). The next three steps are localized to the endoplasmic reticulum membrane. The enzyme 1-acyl-sn-glycerol-3-phosphate acyltransferase converts LPA into phosphatidic acid (1,2-diacyl-sn-glycerol 3-phosphate) by esterifying an acyl-group to the sn-2 position of the glycerol backbone. Next, magnesium-dependent phosphatidate phosphatase catalyzes the conversion of phosphatidic acid into diacylglycerol. Last, the enzyme diacylglycerol O-acyltransferase synthesizes triacylglycerol from diacylglycerol and a fatty acyl-CoA.

Reactions and transport:
1. NADH + Dihydroxyacetone phosphate + Hydrogen Ion => NAD + Glycerol 3-phosphate; catalysed by Glycerol-3-phosphate dehydrogenase [NAD(+)], cytoplasmic (Gpd1)
2. Anteisopentacosanoyl-CoA + Glycerol 3-phosphate => Coenzyme A + LPA(a-25:0/0:0); catalysed by Glycerol-3-phosphate acyltransferase 1, mitochondrial (Gpam)
3. Transport: LPA(a-25:0/0:0) [Mitochondrial Outer Membrane] => LPA(a-25:0/0:0) [Endoplasmic Reticulum Membrane]
4. LPA(a-25:0/0:0) + Pentadecanoyl-CoA => Coenzyme A + PA(a-25:0/15:0); catalysed by 1-acyl-sn-glycerol-3-phosphate acyltransferase beta (Agpat2)
5. PA(a-25:0/15:0) + Water => DG(a-25:0/15:0/0:0) + Phosphate; catalysed by Phosphatidate phosphatase LPIN1 (Lpin1)
6. DG(a-25:0/15:0/0:0) + Isohexadecanoyl-CoA => Coenzyme A + TG(a-25:0/15:0/i-16:0); catalysed by Diacylglycerol O-acyltransferase 1 (Dgat1)

Linked pathways:
Glycolysis via Dihydroxyacetone phosphate

Proteins:
Diacylglycerol O-acyltransferase 1 (Dgat1, Q9Z2A7); Glycerol-3-phosphate acyltransferase 1, mitochondrial (Gpam, Q61586); Phosphatidate phosphatase LPIN1 (Lpin1, Q91ZP3); 1-acyl-sn-glycerol-3-phosphate acyltransferase beta (Agpat2, Q8K3K7); Glycerol-3-phosphate dehydrogenase [NAD(+)], cytoplasmic (Gpd1, P13707)

Metabolites:
Anteisopentacosanoyl-CoA; Coenzyme A; DG(a-25:0/15:0/0:0); Dihydroxyacetone phosphate; Glycerol 3-phosphate; Hydrogen Ion; Isohexadecanoyl-CoA; LPA(a-25:0/0:0); NAD; NADH; PA(a-25:0/15:0); Pentadecanoyl-CoA; Phosphate; TG(a-25:0/15:0/i-16:0); Water

References:
PMID 8944226

Pathway: De Novo Triacylglycerol Biosynthesis TG(a-25:0/15:0/i-16:0) (SMP0103429, PW104469)